Path2Models BMID000000140596: Lysine biosynthesis
Organism: Olsenella uli (strain ATCC 49627 / DSM 7084 / CIP 109912 / JCM 12494 / VPI D76D-27C)
11 reactions and 19 genes.
The model assigns no subsystems; reactions are grouped by the KEGG pathway of their KEGG reaction, so a group may be only a fragment of its pathway. Arrows are two-way because the pipeline did not curate directions.

1. ATP:L-aspartate 4-phosphotransferase (MNXR861_i), EC 2.7.2.4
   ATP + L-aspartate(1-) <=> 4-phosphonato-L-aspartic acid(2-) + ADP  (intracellular)
   Genes: OLSU_RS03780 [Olsu_0763] or MetaCyc_GHMD_776_MONOMER

2. L-Aspartate-4-semialdehyde:NADP+ oxidoreductase (phosphorylating) (MNXR832_i), EC 1.2.1.11
   H(+) + 4-phosphonato-L-aspartic acid(2-) + NADPH <=> L-aspartate 4-semialdehyde + NADP(+) + phosphate  (intracellular)
   Genes: OLSU_RS03785 [Olsu_0764] or MetaCyc_GHMD_777_MONOMER

3. L-Homoserine:NAD+ oxidoreductase (MNXR3044_i), EC 1.1.1.3
   H(+) + NADH(2-) + L-aspartate 4-semialdehyde <=> L-homoserine zwitterion + NAD(+)  (intracellular)
   Genes: OLSU_RS03775 [Olsu_0762]

4. L-homoserine:NADP+ oxidoreductase (MNXR3045_i), EC 1.1.1.3
   H(+) + L-aspartate 4-semialdehyde + NADPH <=> L-homoserine zwitterion + NADP(+)  (intracellular)
   Genes: OLSU_RS03775 [Olsu_0762] or MetaCyc_GHMD_775_MONOMER

5. L-aspartate-4-semialdehyde hydro-lyase [adding pyruvate and cyclizing; (2S,4S)-4-hydroxy-2,3,4,5-tetrahydrodipicolinate-forming] (MNXR61396_i), EC 4.3.3.-, 4.3.3.7
   pyruvate + L-aspartate 4-semialdehyde <=> H(+) + H2O + (4S)-4-hydroxy-2,3,4,5-tetrahydro-(2S)-dipicolinate  (intracellular)
   Genes: OLSU_RS06425 [Olsu_1282] or OLSU_RS07040 [Olsu_1408] or MetaCyc_GHMD_1316_MONOMER or MetaCyc_GHMD_1442_MONOMER

6. UDP-N-acetylmuramoyl-L-alanyl-D-glutamyl-meso-2,6-diaminoheptanedioate:D-alanyl-D-alanine ligase(ADP-forming) (MNXR5251_i), EC 6.3.2.10, 6.3.2.15
   H(+) + UDP-N-acetylmuramoyl-L-alanyl-D-glutamyl-6-carboxy-L-lysyl-D-alanyl-D-alanine + ADP + phosphate <=> UDP-N-acetylmuramoyl-L-alanyl-D-gamma-glutamyl-meso-2,6-diaminoheptanedioate(4-) + ATP + D-alanyl-D-alanine  (intracellular)
   Genes: OLSU_RS05535 [Olsu_1102] or MetaCyc_GHMD_1132_MONOMER

7. UDP-N-acetylmuramoyl-L-alanyl-D-glutamate:(L)-meso-2,6-diaminoheptanedioate gamma-ligase (ADP-forming) (MNXR5186_i), EC 6.3.2.13
   H(+) + UDP-N-acetylmuramoyl-L-alanyl-D-gamma-glutamyl-meso-2,6-diaminoheptanedioate(4-) + ADP + phosphate <=> ATP + meso-2,6-diaminopimelic acid dizwitterion + UDP-N-acetylmuramoyl-L-alanyl-D-glutamate(4-)  (intracellular)
   Genes: OLSU_RS08430 [Olsu_1685] or MetaCyc_GHMD_1728_MONOMER

8. meso-2,6-diaminoheptanedioate carboxy-lyase (L-lysine-forming) (MNXR1430_i), EC 4.1.1.20
   H(+) + meso-2,6-diaminopimelic acid dizwitterion <=> CO(2) + L-lysinium(1+)  (intracellular)
   Genes: OLSU_RS02520 [Olsu_0510] or MetaCyc_GHMD_519_MONOMER

9. N-Succinyl-LL-2,6-diaminoheptanedioate amidohydrolase (MNXR4792_i), EC 3.5.1.18
   succinate(2-) + (2S,6S)-2,6-diaminopimelic acid dizwitterion <=> N-(3-carboxylatopropionyl)-LL-2,6-diaminopimelate(2-) + H2O  (intracellular)
   Genes: OLSU_RS03500 [Olsu_0709] or OLSU_RS03510 [Olsu_0711]

10. 2-Hydroxybutane-1,2,4-tricarboxylate hydro-lyase (MNXR3441_i), EC 4.2.1.114, 4.2.1.36, 4.2.1.79
   H2O + but-1-ene-1,2,4-tricarboxylate <=> (2R)-homocitrate  (intracellular)
   Genes: acnA [Olsu_0853]

11. R04336 (MNXR15641_i), EC 3.5.99.-
   H(+) + H2O + (S)-2,3,4,5-tetrahydrodipicolinate(2-) <=> (S)-2-amino-6-oxopimelate  (intracellular)